Reactions with no subsystem in an organism or community that the file does not name
Subsystem of SRR9275321.asm1 (Gibbons-Lab/2021_microbiome_course_data), a genome-scale metabolic model of an organism or community that the file does not name. It holds 39 reactions and 24 genes.

1. Aryl alcohol dehydrogenase
   Nicotinamide adenine dinucleotide - reduced + Phenylacetaldehyde <-> Nicotinamide adenine dinucleotide + Phenylethyl alcohol  (cytosol)

2. Phosphoribosylaminoimidazole carboxylase
   5-amino-1-(5-phospho-D-ribosyl)imidazole + ATP + CO2 + H2O -> 5-Carboxyamino-1-(5-phospho-D-ribosyl)imidazole + ADP + 2 H+ + Phosphate  (cytosol)
   Genes: k141_33_161

3. Phosphoribosylaminoimidazole carboxymutase
   5-Carboxyamino-1-(5-phospho-D-ribosyl)imidazole -> 5-amino-1-(5-phospho-D-ribosyl)imidazole-4-carboxylate  (cytosol)
   Genes: k141_33_162

4. Alcohol dehydrogenase  forward rxn  ethanol   acetaldehyde
   Ethanol + Pyrroloquinoline-quinone -> Acetaldehyde + Reduced pyrroloquinoline-quinone  (periplasm)

5. Anthranilate synthase (NH3)
   Chorismate + Ammonia -> Anthranilate + H2O + Pyruvate  (cytosol)
   Genes: k141_37_91 and k141_38_46

6. Pyruvate acetaldehydetransferase (decarboxylating)
   2 H+ + Pyruvate + Thiamine diphosphate -> 2-(alpha-Hydroxyethyl)thiamine diphosphate + CO2  (cytosol)
   Genes: k141_36_50 and k141_36_51

7. 2-aceto-2-hydroxybutanoate synthase
   2-(alpha-Hydroxyethyl)thiamine diphosphate + 2-Oxobutanoate -> (S)-2-Aceto-2-hydroxybutanoate + H+ + Thiamine diphosphate  (cytosol)
   Genes: k141_36_50 and k141_36_51

8. PDC
   2-(alpha-Hydroxyethyl)thiamine diphosphate <-> Acetaldehyde + Thiamine diphosphate  (cytosol)

9. Biomass reaction
   0.000223 10-Formyltetrahydrofolate + 0.513689 L-Alanine + 0.000223 S-Adenosyl-L-methionine + 0.295792 L-Arginine + 0.241055 L-Asparagine + 0.241055 L-Aspartate + 54.1248 ATP + 0.005205 Calcium + 0.005205 Chloride + 0.000576 Coenzyme A + 0.0001 Co2+ + 0.133508 CTP + 0.000709 Copper + 0.09158 L-Cysteine + 0.026166 DATP + 0.027017 DCTP + 0.027017 DGTP + 0.026166 DTTP + 0.000223 Flavin adenine dinucleotide oxidized + 0.006715 Fe2+ + 0.007808 Iron (Fe3+) + 0.26316 L-Glutamine + 0.26316 L-Glutamate + 0.612638 Glycine + 0.215096 GTP + 48.6015 H2O + 0.094738 L-Histidine + 0.290529 L-Isoleucine + 0.195193 Potassium + 0.450531 L-Leucine + 0.343161 L-Lysine + 0.153686 L-Methionine + 0.008675 Magnesium + 0.000223 5,10-Methylenetetrahydrofolate + 0.000691 Manganese + 0.0001 Menaquinol 8 + 0.001831 Nicotinamide adenine dinucleotide + 0.000447 Nicotinamide adenine dinucleotide phosphate + 0.185265 L-Phenylalanine + 0.221055 L-Proline + 0.000223 Pyridoxal 5'-phosphate + 0.000223 Riboflavin C17H20N4O6 + 0.215792 L-Serine + 0.004338 Sulfate + 0.000223 5,6,7,8-Tetrahydrofolate + 0.000223 Thiamine diphosphate + 0.253687 L-Threonine + 0.056843 L-Tryptophan + 0.137896 L-Tyrosine + 0.1 Undecaprenyl-diphospho-N-acetylmuramoyl-(N-acetylglucosamine)-L-ala-D-glu-meso-2,6-diaminopimeloyl-D-ala-D-ala + 0.144104 UTP + 0.423162 L-Valine + 0.000341 Zinc -> 53.95 ADP + 53.95 H+ + 53.9457 Phosphate + 0.773903 Diphosphate  (cytosol)

10. Acetolactate synthase
   2-(alpha-Hydroxyethyl)thiamine diphosphate + Pyruvate -> (S)-2-Acetolactate + H+ + Thiamine diphosphate  (cytosol)
   Genes: k141_36_50 and k141_36_51

11. L-asparaginase
   L-Asparagine + H2O -> L-Aspartate + H+ + Ammonia  (cytosol)
   Genes: k141_27_15

12. CTP synthase (NH3)
   ATP + Ammonia + UTP -> ADP + CTP + H+ + Phosphate  (cytosol)
   Genes: k141_37_173

13. Cysteine lyase (nadph)
   L-Cysteine + H+ + Nicotinamide adenine dinucleotide phosphate - reduced -> L-Alanine + Hydrogen sulfide + Nicotinamide adenine dinucleotide phosphate  (cytosol)
   Genes: k141_37_169
   MetaNetX MNXR97005

14. Diaminohydroxyphosphoribosylaminopyrimidine deaminase
   2 5 Diamino 6 hydroxy 4 5 phosphoribosylamino pyrimidine + H2O -> 5-Amino-6-(5'-phosphoribosylamino)uracil + Ammonia  (cytosol)
   Genes: k141_33_262

15. FGFT
   N2-Formyl-N1-(5-phospho-D-ribosyl)glycinamide + 2 H+ + 5,6,7,8-Tetrahydrofolate -> N1-(5-Phospho-D-ribosyl)glycinamide + H2O + 5,10-Methenyltetrahydrofolate  (cytosol)
   Genes: k141_33_151

16. Glutamine synthetase
   ATP + L-Glutamate + Ammonia -> ADP + L-Glutamine + Phosphate  (cytosol)
   Genes: k141_34_56

17. Glutamyl tRNA synthetase
   ATP + L-Glutamate + TRNA (Glu) -> AMP + L-Glutamyl-tRNA(Glu) + Diphosphate  (cytosol)
   Genes: k141_36_5

18. Glycine oxidase
   Glycine + H2O + O2 -> Glyoxylate + Hydrogen peroxide + H+ + Ammonia  (cytosol)
   Genes: k141_38_105

19. Carboxylic acid dissociation
   H+ + Bicarbonate <-> Carbonic acid  (cytosol)
   Genes: none (spontaneous)
   MetaNetX MNXR138494

20. Histidinol dehydrogenase
   L-Histidinol + Nicotinamide adenine dinucleotide -> 2 H+ + L-Histidinal + Nicotinamide adenine dinucleotide - reduced  (cytosol)
   Genes: k141_34_321

21. Histidinal dehydrogenase
   H2O + L-Histidinal + Nicotinamide adenine dinucleotide -> H+ + L-Histidine + Nicotinamide adenine dinucleotide - reduced  (cytosol)
   Genes: k141_34_321

22. 2C-methyl-D-erythritol 2,4 cyclodiphosphate dehydratase (FRDX)
   2-C-methyl-D-erythritol 2,4-cyclodiphosphate + 2 Reduced ferredoxin + H+ -> 2 Oxidized ferredoxin + 1-hydroxy-2-methyl-2-(E)-butenyl 4-diphosphate + H2O  (cytosol)
   Genes: k141_34_377

23. Metb1 (rev)
   O Acetyl L homoserine + L-Cysteine <-> Acetate + L-Cystathionine + H+  (cytosol)
   Genes: k141_33_171

24. Phosphonate hydrogenase (periplasm)
   H2O + Phosphonate -> Hydrogen + Phosphate  (periplasm)
   Genes: k141_35_26
   Rhea 29451, 29452; MetaNetX MNXR103149

25. Prenyl transferase
   Farnesyl diphosphate + 4 Isopentenyl diphosphate -> All-trans-Heptaprenyl diphosphate + 4 Diphosphate  (cytosol)
   Genes: k141_34_196

26. L-threonine deaminase
   L-Threonine -> 2-Oxobutanoate + H+ + Ammonia  (cytosol)
   Genes: k141_9_52

27. Tryptophan synthase
   C'-(3-Indolyl)-glycerol 3-phosphate -> Glyceraldehyde 3-phosphate + Indole  (cytosol)
   Genes: k141_37_89 and k141_37_90

28. Tryptophan synthase
   Indole + L-Serine <-> H2O + L-Tryptophan  (cytosol)
   Genes: k141_37_89 and k141_37_90

29. Aromatic amino acid aminotransferase phenylalanine
   Indolepyruvate + L-Phenylalanine <-> Phenylpyruvate + L-Tryptophan  (cytosol)
   Genes: k141_36_75

30. Aromatic amino acid aminotransferase phenylalanine
   4-Methyl-2-oxopentanoate + L-Phenylalanine <-> L-Leucine + Phenylpyruvate  (cytosol)
   Genes: k141_36_75

31. Aromatic amino acid aminotransferase tryptophan
   4-Methyl-2-oxopentanoate + L-Tryptophan <-> Indolepyruvate + L-Leucine  (cytosol)
   Genes: k141_36_75

32. Aromatic amino acid aminotransferase tryptophan
   (S)-3-Methyl-2-oxopentanoate + L-Tryptophan <-> L-Isoleucine + Indolepyruvate  (cytosol)
   Genes: k141_36_75

33. Aromatic amino acid aminotransferase phenylalanine
   (S)-3-Methyl-2-oxopentanoate + L-Phenylalanine <-> L-Isoleucine + Phenylpyruvate  (cytosol)
   Genes: k141_36_75

34. Aromatic amino acid aminotransferase tyrosine
   (S)-3-Methyl-2-oxopentanoate + L-Tyrosine <-> 3-(4-Hydroxyphenyl)pyruvate + L-Isoleucine  (cytosol)
   Genes: k141_36_75

35. Aromatic amino acid aminotransferase tyrosine
   4-Methyl-2-oxopentanoate + L-Tyrosine <-> 3-(4-Hydroxyphenyl)pyruvate + L-Leucine  (cytosol)
   Genes: k141_36_75

36. Aromatic amino acid aminotransferase tyrosine
   Phenylpyruvate + L-Tyrosine <-> 3-(4-Hydroxyphenyl)pyruvate + L-Phenylalanine  (cytosol)
   Genes: k141_36_75

37. Aromatic amino acid aminotransferase tyrosine
   Indolepyruvate + L-Tyrosine <-> 3-(4-Hydroxyphenyl)pyruvate + L-Tryptophan  (cytosol)
   Genes: k141_36_75

38. L-phenylalanine oxidoreductase (decarboxylating)
   O2 + L-Phenylalanine -> CO2 + H2O + 2 Phenylacetamide  (cytosol)

39. Amidase
   H2O + 2 Phenylacetamide -> H+ + Ammonia + Phenylacetic acid  (cytosol)
   Genes: k141_22_88